One subsystem of PlantCoreMetabolism v1.3.0 (lisa-schoenherr/BHAC_C3_C4_model), a genome-scale metabolic model of an organism or community that the file does not name: 3 reactions.

1. AMP-DEAMINASE-RXN:NIL, EC 3.5.4.6
   H2O + AMP → 0.3 H+ + NH3 + IMP  (cytoplasm)

2. IMP-DEHYDROG-RXN:NIL, EC 1.1.1.205
   NAD + H2O + IMP → 0.63 H+ + NADH + XANTHOSINE-5-PHOSPHATE  (cytoplasm)

3. ADENOSINE-KINASE-RXN:Adenosine kinase, EC 2.7.1.20
   Adenosine + ATP → 0.85 H+ + AMP + ADP  (cytoplasm)

Subsystem: salvagepathwaysofpurinenucleosidesII(plant)